A KEGG organism pathway
Organism: Granulibacter bethesdensis CGDNIH1 (Prokaryotes > Bacteria > Alphaproteobacteria > Granulibacter)
Projected from a reference pathway through KEGG orthologs, so not all of it need apply to this organism.

## Reactions
  3-Oxohexanoyl-CoA <=> Butanoyl-CoA + Acetyl-CoA. Acetyl-CoA + Butanoyl-CoA <=> CoA + 3-Oxohexanoyl-CoA (R01177, EC 2.3.1.9). Catalysed by acetyl-CoA C-acetyltransferase: GbCGDNIH1_0447.
  Acetoacetyl-CoA <=> Acetyl-CoA. 2 Acetyl-CoA <=> CoA + Acetoacetyl-CoA (R00238, EC 2.3.1.9). Catalysed by acetyl-CoA C-acetyltransferase: GbCGDNIH1_0447.
  Acyl-carrier protein + Long-chain fatty acid <=> Long-chain acyl-[acyl-carrier protein]. ATP + Long-chain fatty acid + Acyl-carrier protein <=> AMP + Diphosphate + Long-chain acyl-[acyl-carrier protein] (R01406, EC 6.2.1.20). Catalysed by acyl-[acyl-carrier-protein]-phospholipid O-acyltransferase / long-chain-fatty-acid--[acyl-carrier-protein] ligase: GbCGDNIH1_2359.

Name of this pathway: Fatty acid degradation - Granulibacter bethesdensis CGDNIH1
KEGG pathway gbe00071
Class: Metabolism > Lipid metabolism
